Arginine and proline metabolism - Limnohabitans sp. MORI2
KEGG pathway limm00330
Organism: Limnohabitans sp. MORI2 (Prokaryotes > Bacteria > Betaproteobacteria > Limnohabitans)
Genes are placed on KEGG's reference pathway by orthology. The organism may not use every step.
Only part of this genome's gene assignments is listed here.
Class: Metabolism > Amino acid metabolism

Proline biosynthesis, glutamate => proline (module M00015, complete in this genome)
1. L-Glutamate => L-Glutamyl 5-phosphate. ATP + L-Glutamate <=> ADP + L-Glutamyl 5-phosphate (R00239, EC 2.7.2.11). Catalysed by glutamate 5-kinase: proB (LMORI2_21240).
2. L-Glutamyl 5-phosphate => L-Glutamate 5-semialdehyde. L-Glutamate 5-semialdehyde + Orthophosphate + NADP+ <=> L-Glutamyl 5-phosphate + NADPH + H+ (R03313, EC 1.2.1.41). Catalysed by glutamate-5-semialdehyde dehydrogenase: proA (LMORI2_23470).
3. L-Glutamate 5-semialdehyde <=> (S)-1-Pyrroline-5-carboxylate. L-Glutamate 5-semialdehyde <=> (S)-1-Pyrroline-5-carboxylate + H2O (R03314). Non-enzymatic.
4. (S)-1-Pyrroline-5-carboxylate <=> L-Proline. L-Proline + NADP+ <=> (S)-1-Pyrroline-5-carboxylate + NADPH + H+ (R01251, EC 1.5.1.2). Catalysed by pyrroline-5-carboxylate reductase: proC (LMORI2_02070).

Further reactions
  L-Arginine => Agmatine. L-Arginine <=> Agmatine + CO2 (R00566, EC 4.1.1.19). Catalysed by arginine decarboxylase: LMORI2_11490.
  (S)-1-Pyrroline-5-carboxylate <=> L-Proline. L-Proline + NAD+ <=> (S)-1-Pyrroline-5-carboxylate + NADH + H+ (R01248, EC 1.5.1.2). Catalysed by pyrroline-5-carboxylate reductase: proC.
  L-1-Pyrroline-3-hydroxy-5-carboxylate => Hydroxyproline. Hydroxyproline + NAD+ <=> L-1-Pyrroline-3-hydroxy-5-carboxylate + NADH + H+ (R03291, EC 1.5.1.2). Catalysed by pyrroline-5-carboxylate reductase: proC.
  L-1-Pyrroline-3-hydroxy-5-carboxylate => Hydroxyproline. Hydroxyproline + NADP+ <=> L-1-Pyrroline-3-hydroxy-5-carboxylate + NADPH + H+ (R03293, EC 1.5.1.2). Catalysed by pyrroline-5-carboxylate reductase: proC.

Modules complete in this genome
  Proline biosynthesis, glutamate => proline (M00015)
